One subsystem of 53346.53 (emmamglass/PATHGENN), a genome-scale metabolic model of Enterococcus mundtii: 4 reactions and 5 genes.
The model file names no subsystems; reactions are grouped by the subsystem or pathway that their identifiers have in BiGG, VMH, KEGG or MetaCyc, so a group may be only a fragment of its pathway.
The model names genes by KEGG entries, such as lol:LACOL_1047. These are probably homologs, not this organism's own genes.

1. 2-phenyl-1,3-propanediol monocarbamate:NAD+ oxidoreductase, EC 1.1.1.1
   2-Phenyl-1,3-propanediol monocarbamate + NAD ⇌ 3-Carbamoyl-2-phenylpropionaldehyde + NADH + H+  (cytosol)
   Genes: lol:LACOL_1047 or emu:EMQU_0525 or reh:H16_B1699 or emu:EMQU_0315

2. 4-hydroxy-5-phenyltetrahydro-1,3-oxazin-2-one:NAD+ oxidoreductase, EC 1.1.1.1
   4-Hydroxy-5-phenyltetrahydro-1,3-oxazin-2-one + NAD → 5-Phenyl-1,3-oxazinane-2,4-dione + NADH + H+  (cytosol)
   Genes: lol:LACOL_1047 or emu:EMQU_0525 or reh:H16_B1699 or emu:EMQU_0315

3. alcophosphamide:NAD+ oxidoreductase, EC 1.1.1.1
   Aldophosphamide + NADH + H+ ⇌ Alcophosphamide + NAD  (cytosol)
   Genes: lol:LACOL_1047 or emu:EMQU_0525 or reh:H16_B1699 or emu:EMQU_0315

4. 4-Glutathionyl Cyclophosphamide Hydrolase, EC 2.5.1.18
   GSH + Aldophosphamide ⇌ 4-Glutathionyl cyclophosphamide + H2O  (cytosol)
   Genes: sar:SAR0971

Subsystem: Drug metabolism - cytochrome P450